Cofactor and Prosthetic Group Biosynthesis in an organism or community that the file does not name
Subsystem of P2_D9 (Mvgnu/glyclact), a genome-scale metabolic model of an organism or community that the file does not name. It holds 113 reactions and 124 genes.
The model file names no subsystems; reactions are grouped by the subsystem or pathway that their identifiers have in BiGG, VMH, KEGG or MetaCyc, so a group may be only a fragment of its pathway.

- Chorismate + L-Glutamine => 4-amino-4-deoxychorismate + L-Glutamate in the cytosol. 4-amino-4-deoxychorismate synthase (EC 2.6.1.85), encoded by EIOIGFPH_03894 and EIOIGFPH_03895.
- 4-amino-4-deoxychorismate => 4-Aminobenzoate + H+ + Pyruvate in the cytosol. 4-aminobenzoate synthase (EC 4.1.3.38), encoded by EIOIGFPH_00174 or EIOIGFPH_03893.
- 4-Aminobenzoate + 6-hydroxymethyl-dihydropterin pyrophosphate => Dihydropteroate + Diphosphate in the cytosol. Dihydropteroate synthase (EC 2.5.1.15), encoded by EIOIGFPH_03892.
- ATP + Dihydropteroate + L-Glutamate => ADP + 7,8-Dihydrofolate + H+ + Phosphate in the cytosol. Dihydrofolate synthase (EC 6.3.2.12, 6.3.2.17), encoded by EIOIGFPH_00087.
- 7,8-Dihydrofolate + H+ + NADPH <=> NADP+ + 5,6,7,8-Tetrahydrofolate in the cytosol. Dihydrofolate reductase (EC 1.5.1.3), encoded by EIOIGFPH_01128 or EIOIGFPH_01269 or EIOIGFPH_01952.
- Glyceraldehyde 3-phosphate + H+ + Pyruvate => CO2 + 1-deoxy-D-xylulose 5-phosphate in the cytosol. 1-deoxy-D-xylulose 5-phosphate synthase (EC 2.2.1.7), encoded by EIOIGFPH_00347.
- 1-deoxy-D-xylulose 5-phosphate + H+ + NADPH => 2-C-methyl-D-erythritol 4-phosphate + NADP+ in the cytosol. 1-deoxy-D-xylulose reductoisomerase (EC 1.1.1.267), encoded by EIOIGFPH_00730.
- 2-C-methyl-D-erythritol 4-phosphate + CTP + H+ => 4-(cytidine 5'-diphospho)-2-C-methyl-D-erythritol + Diphosphate in the cytosol. 2-C-methyl-D-erythritol 4-phosphate cytidylyltransferase (EC 2.7.7.60), encoded by EIOIGFPH_03484.
- 4-(cytidine 5'-diphospho)-2-C-methyl-D-erythritol + ATP => 2-phospho-4-(cytidine 5'-diphospho)-2-C-methyl-D-erythritol + ADP + H+ in the cytosol. 4-(cytidine 5'-diphospho)-2-C-methyl-D-erythritol kinase (EC 2.7.1.148), encoded by EIOIGFPH_03925.
- 2-phospho-4-(cytidine 5'-diphospho)-2-C-methyl-D-erythritol => 2-C-methyl-D-erythritol 2,4-cyclodiphosphate + CMP in the cytosol. 2-C-methyl-D-erythritol 2,4-cyclodiphosphate synthase (EC 4.6.1.12), encoded by EIOIGFPH_03485.
- 2-C-methyl-D-erythritol 2,4-cyclodiphosphate + NADH => 1-hydroxy-2-methyl-2-(E)-butenyl 4-diphosphate + H2O + NAD+ in the cytosol. 2C-methyl-D-erythritol 2,4 cyclodiphosphate dehydratase, encoded by EIOIGFPH_00265.
- 1-hydroxy-2-methyl-2-(E)-butenyl 4-diphosphate + H+ + NADH => Dimethylallyl diphosphate + H2O + NAD+ in the cytosol. 1-hydroxy-2-methyl-2-(E)-butenyl 4-diphosphate reductase (dmpp) (EC 1.17.1.2), encoded by EIOIGFPH_00257 or EIOIGFPH_00470.
- Dimethylallyl diphosphate + Isopentenyl diphosphate => Geranyl diphosphate + Diphosphate in the cytosol. Dimethylallyltranstransferase (EC 2.5.1.1), encoded by EIOIGFPH_00346 or EIOIGFPH_00634.
- Geranyl diphosphate + Isopentenyl diphosphate => Farnesyl diphosphate + Diphosphate in the cytosol. Geranyltranstransferase (EC 2.5.1.10), encoded by EIOIGFPH_00346 or EIOIGFPH_00634.
- Farnesyl diphosphate + 8 Isopentenyl diphosphate + H+ => 8 Diphosphate + Undecaprenyl diphosphate in the cytosol. Undecaprenyl diphosphate synthase (EC 2.5.1.31), encoded by EIOIGFPH_02430.
- Isopentenyl diphosphate <=> Dimethylallyl diphosphate in the cytosol. Isopentenyl-diphosphate D-isomerase (EC 5.3.3.2), encoded by EIOIGFPH_03305 or EIOIGFPH_03397.
- 1-hydroxy-2-methyl-2-(E)-butenyl 4-diphosphate + H+ + NADH => H2O + Isopentenyl diphosphate + NAD+ in the cytosol. 1-hydroxy-2-methyl-2-(E)-butenyl 4-diphosphate reductase (ipdp) (EC 1.17.1.2), encoded by EIOIGFPH_00257 or EIOIGFPH_00470.
- 1-deoxy-D-xylulose 5-phosphate + NAD+ + O-Phospho-4-hydroxy-L-threonine => CO2 + 2 H2O + H+ + NADH + Pyridoxine 5'-phosphate + Phosphate in the cytosol. Pyridoxine 5'-phosphate synthase, encoded by EIOIGFPH_00661.
- H2O + Pyridoxine 5'-phosphate => Phosphate + Pyridoxine in the cytosol. Pyridoxine 5-phosphate phosphatase (EC 3.1.3.74), encoded by EIOIGFPH_01306.
- ATP + L-Cysteine + 1-deoxy-D-xylulose 5-phosphate + L-Tyrosine => 4-Hydroxy-benzyl alcohol + 4-Methyl-5-(2-phosphoethyl)-thiazole + L-Alanine + AMP + CO2 + H2O + H+ + Diphosphate in the cytosol. Thiazole phosphate synthesis, encoded by EIOIGFPH_00148 or EIOIGFPH_04496 or (EIOIGFPH_00148 and EIOIGFPH_04496).
- 2-Methyl-4-amino-5-hydroxymethylpyrimidine diphosphate + 4-Methyl-5-(2-phosphoethyl)-thiazole + H+ => Diphosphate + Thiamin monophosphate in the cytosol. Thiamine-phosphate diphosphorylase (EC 2.5.1.3), encoded by EIOIGFPH_03192 or EIOIGFPH_04712.
- ATP + Thiamin monophosphate => ADP + Thiamine diphosphate in the cytosol. Thiamine-phosphate kinase (EC 2.7.4.16), no gene assigned.
- H2O + Thiamine diphosphate => H+ + Phosphate + Thiamin monophosphate in the cytosol. Thiamin pyrophosphatase (EC 3.6.1.-, 3.6.1.15), encoded by EIOIGFPH_01632.
- ATP + L-Glutamate + TRNA (Glu) => AMP + L-Glutamyl-tRNA(Glu) + Diphosphate in the cytosol. Glutamyl-tRNA synthetase (EC 6.1.1.17, 6.1.1.24), encoded by EIOIGFPH_03486.
- L-Glutamyl-tRNA(Glu) + H+ + NADPH => L-Glutamate 1-semialdehyde + NADP+ + TRNA (Glu) in the cytosol. Glutamyl-tRNA reductase (EC 1.2.1.70), encoded by EIOIGFPH_00073.
- L-Glutamate 1-semialdehyde <=> 5-Amino-4-oxopentanoate in the cytosol. Glutamate-1-semialdehyde aminotransferase (EC 5.4.3.8), encoded by EIOIGFPH_00078 or EIOIGFPH_03771.
- 2 5-Amino-4-oxopentanoate => 2 H2O + H+ + Porphobilinogen in the cytosol. Porphobilinogen synthase (EC 4.2.1.24), encoded by EIOIGFPH_00077.
- H2O + 4 Porphobilinogen => Hydroxymethylbilane + 4 Ammonium in the cytosol. Hydroxymethylbilane synthase (EC 2.5.1.61, 4.3.1.8), encoded by EIOIGFPH_00075.
- Hydroxymethylbilane => H2O + Uroporphyrinogen III in the cytosol. Uroporphyrinogen-III synthase (EC 4.2.1.75), encoded by EIOIGFPH_00076.
- 2 S-Adenosyl-L-methionine + Uroporphyrinogen III => 2 S-Adenosyl-L-homocysteine + Dihydrosirohydrochlorin + H+ in the cytosol. Uroporphyrinogen methyltransferase (EC 2.1.1.107), encoded by EIOIGFPH_00076 or EIOIGFPH_03936.
- 4 H+ + Uroporphyrinogen III => 4 CO2 + Coproporphyrinogen III in the cytosol. Uroporphyrinogen decarboxylase (uroporphyrinogen III) (EC 4.1.1.37), encoded by EIOIGFPH_01464.
- Coproporphyrinogen III + 2 H+ + O2 => 2 CO2 + 2 H2O + Protoporphyrinogen IX in the cytosol. Coproporphyrinogen oxidase (O2 required) (EC 1.3.3.3), encoded by EIOIGFPH_00219 or EIOIGFPH_00226 or EIOIGFPH_01489.
- 1.5 O2 + Protoporphyrinogen IX => 3 H2O + Protoporphyrin in the cytosol. Protoporphyrinogen oxidase (aerobic) (EC 1.3.3.4), encoded by EIOIGFPH_02413 or EIOIGFPH_02818.
- L-Glutamate 1-semialdehyde + H2O + NADP+ => L-Glutamate + 2 H+ + NADPH in the cytosol. GSEALD, no gene assigned.
- L-Glutamate + 2-Oxo-3-hydroxy-4-phosphobutanoate <=> 2-Oxoglutarate + O-Phospho-4-hydroxy-L-threonine in the cytosol. O-Phospho-4-hydroxy-L-threonine:2-oxoglutarate aminotransferase (EC 2.6.1.52), no gene assigned.
- 2-Oxoglutarate + H+ + Isochorismate => 2-succinyl-5-enolpyruvyl-6-hydroxy-3-cyclohexene-1-carboxylate + CO2 in the cytosol. 2-succinyl-5-enolpyruvyl-6-hydroxy-3-cyclohexene-1-carboxylate synthase (EC 2.2.1.9), no gene assigned.
- 2-succinyl-5-enolpyruvyl-6-hydroxy-3-cyclohexene-1-carboxylate => 2-Succinyl-6-hydroxy-2,4-cyclohexadiene-1-carboxylate + Pyruvate in the cytosol. 2-succinyl-6-hydroxy-2,4-cyclohexadiene 1-carboxylate synthase (EC 4.2.99.20), encoded by EIOIGFPH_01621 or EIOIGFPH_03181.
- 2-Succinyl-6-hydroxy-2,4-cyclohexadiene-1-carboxylate => H2O + O-Succinylbenzoate in the cytosol. O-succinylbenzoate-CoA synthase (EC 4.2.1.113), encoded by EIOIGFPH_00157.
- ATP + CoA + O-Succinylbenzoate => AMP + Diphosphate + O-Succinylbenzoyl-CoA in the cytosol. O-succinylbenzoate-CoA ligase (EC 6.2.1.26), encoded by EIOIGFPH_01623.
- H+ + O-Succinylbenzoyl-CoA => 1,4-dihydroxy-2-napthoyl-CoA + H2O in the cytosol. 1,4-dihydroxy-2-napthoyl-CoA synthase, encoded by EIOIGFPH_01622.
- 1,4-dihydroxy-2-napthoyl-CoA + H2O => CoA + 1,4-Dihydroxy-2-naphthoate + H+ in the cytosol. 1,4-dihydroxy-2-napthoyl-CoA thioesterase, encoded by EIOIGFPH_02359 or EIOIGFPH_02946.
- O-Succinylbenzoyl-CoA => CoA + 1,4-Dihydroxy-2-naphthoate in the cytosol. Naphthoate synthase (EC 4.1.3.36), encoded by EIOIGFPH_01622.
- Adenosyl cobinamide + ATP => Adenosyl cobinamide phosphate + ADP + H+ in the cytosol. Adenosyl cobinamide kinase (EC 2.7.1.156), encoded by EIOIGFPH_03011 or EIOIGFPH_03461.
- 2-Demethylmenaquinol 8 + S-Adenosyl-L-methionine => S-Adenosyl-L-homocysteine + H+ + Menaquinol 8 in the cytosol. S-adenosylmethione:2-demthylmenaquinole methyltransferase (menaquinone 8) (EC 2.1.1.163), encoded by EIOIGFPH_01108 or EIOIGFPH_01314 or EIOIGFPH_03624.
- 2-Demethylmenaquinone 8 + S-Adenosyl-L-methionine => S-Adenosyl-L-homocysteine + H+ + Menaquinone 8 in the cytosol. S-adenosylmethione:2-demethylmenaquinone methyltransferase, encoded by EIOIGFPH_01108 or EIOIGFPH_01314.
- L-Aspartate + H+ => Beta-Alanine + CO2 in the cytosol. Aspartate 1-decarboxylase (EC 4.1.1.11, 4.1.1.15), encoded by EIOIGFPH_03721 or EIOIGFPH_04680.
- Beta-Alanine + ATP + (R)-Pantoate => AMP + H+ + (R)-Pantothenate + Diphosphate in the cytosol. Pantothenate synthase (EC 6.3.2.1), encoded by EIOIGFPH_04679.
- ATP + (R)-Pantothenate => D-4'-Phosphopantothenate + ADP + H+ in the cytosol. Pantothenate kinase (EC 2.7.1.33), encoded by EIOIGFPH_03898.
- L-Aspartate + O2 => Hydrogen peroxide + H+ + Iminoaspartate in the cytosol. L-aspartate oxidase (EC 1.4.3.16), encoded by EIOIGFPH_04495.
- Dihydroxyacetone phosphate + Iminoaspartate => 2 H2O + Phosphate + Quinolinate in the cytosol. Quinolinate synthase (EC 2.5.1.72), encoded by EIOIGFPH_04493.
- 2 H+ + 5-Phospho-alpha-D-ribose 1-diphosphate + Quinolinate => CO2 + Nicotinate D-ribonucleotide + Diphosphate in the cytosol. Nicotinate-nucleotide diphosphorylase (carboxylating) (EC 2.4.2.19), encoded by EIOIGFPH_04494.
- Dethiobiotin + 2 Sulfur <=> Biotin + Hydrogen sulfide in the cytosol. Biotin synthase (EC 2.8.1.6), encoded by EIOIGFPH_00226.
- Chorismate => 4-Hydroxybenzoate + Pyruvate in the cytosol. Chorismate pyruvate lyase (EC 4.1.3.40), no gene assigned.
- 4-Hydroxybenzoate + All-trans-Octaprenyl diphosphate => 3-Octaprenyl-4-hydroxybenzoate + Diphosphate in the cytosol. Hydroxybenzoate octaprenyltransferase (EC 2.5.1.39), no gene assigned.
- 3-Octaprenyl-4-hydroxybenzoate + H+ => 2-Octaprenylphenol + CO2 in the cytosol. Octaprenyl-hydroxybenzoate decarboxylase (EC 4.1.1.98), no gene assigned.
- 2-Octaprenylphenol + 0.5 O2 => 2-Octaprenyl-6-hydroxyphenol in the cytosol. 2-Octaprenylphenol hydroxylase, encoded by EIOIGFPH_01566.
- ATP + Cob-I-yrinate-a-c-diamide + H+ <=> Adenosyl-cobyrinate-a-c-diamide + Inorganic triphosphate in the cytosol. Cob I yrinate a c diamide adenosyltransferase 1, encoded by EIOIGFPH_03466.
- ATP + Cob-I-yrinate-a-c-diamide + H2O => Adenosyl-cobyrinate-a-c-diamide + Phosphate + Diphosphate in the cytosol. Cob I yrinate a c diamide adenosyltransferase 2, no gene assigned.
- D-Ribulose 5-phosphate => 3,4-dihydroxy-2-butanone 4-phosphate + Formate in the cytosol. 3,4-Dihydroxy-2-butanone-4-phosphate synthase (EC 4.1.99.12), encoded by EIOIGFPH_02569 or EIOIGFPH_04455.
- 4-(1-D-Ribitylamino)-5-aminouracil + 3,4-dihydroxy-2-butanone 4-phosphate => 6,7-Dimethyl-8-(1-D-ribityl)lumazine + 2 H2O + Phosphate in the cytosol. Riboflavin synthase (EC 2.5.1.78, 2.5.1.9), encoded by EIOIGFPH_02568 or (EIOIGFPH_02568 and EIOIGFPH_02570).
- 2 6,7-Dimethyl-8-(1-D-ribityl)lumazine => 4-(1-D-Ribitylamino)-5-aminouracil + Riboflavin C17H20N4O6 in the cytosol. Riboflavin synthase (EC 2.5.1.9), encoded by EIOIGFPH_02568 or (EIOIGFPH_02568 and EIOIGFPH_02570).
- ATP + Riboflavin C17H20N4O6 => ADP + FMN C17H19N4O9P + H+ in the cytosol. Riboflavin kinase (EC 2.7.1.26), encoded by EIOIGFPH_00715.
- ATP + FMN C17H19N4O9P + H+ => FAD + Diphosphate in the cytosol. FMN adenylyltransferase (EC 2.7.7.2), encoded by EIOIGFPH_00715.
- FMN C17H19N4O9P + H+ + NADH => Reduced FMN + NAD+ in the cytosol. FMN reductase (EC 1.5.1.-, 1.5.1.36, 1.5.1.39, 1.5.1.41, 1.5.1.42), encoded by EIOIGFPH_02114 or EIOIGFPH_03295 or EIOIGFPH_04055.
- FMN C17H19N4O9P + H+ + NADPH => Reduced FMN + NADP+ in the cytosol. FMN reductase (EC 1.5.1.-, 1.5.1.38, 1.5.1.39), encoded by EIOIGFPH_00555 or EIOIGFPH_01580 or EIOIGFPH_02114 or EIOIGFPH_04055.
- 2,3-dihydroxybenzoylserine + H2O => 2,3-Dihydroxybenzoate + L-Serine in the cytosol. 2 3 dihydroxybenzoylserine hydrolase, no gene assigned.
- 2,3-Dihydro-2,3-dihydroxybenzoate + NAD+ <=> 2,3-Dihydroxybenzoate + H+ + NADH in the cytosol. 2,3-dihydro-2,3-dihydroxybenzoate dehydrogenase (EC 1.3.1.28), encoded by EIOIGFPH_00485 or EIOIGFPH_02876.
- D-Erythrose 4-phosphate + H2O + NAD+ <=> 4-Phospho-D-erythronate + 2 H+ + NADH in the cytosol. Erythrose 4-phosphate dehydrogenase (EC 1.2.1.72), no gene assigned.
- 4-Phospho-D-erythronate + NAD+ <=> H+ + NADH + 2-Oxo-3-hydroxy-4-phosphobutanoate in the cytosol. Erythronate 4-phosphate (4per) dehydrogenase (EC 1.1.1.290), no gene assigned.
- Oxidized glutathione + H+ + NADPH <=> 2 Reduced glutathione + NADP+ in the cytosol. Glutathione oxidoreductase (EC 1.8.1.7), encoded by EIOIGFPH_01315 or EIOIGFPH_01652.
- Formaldehyde + Reduced glutathione <=> Hydroxymethylglutathione in the cytosol. Formaldehyde glutathione ligase (spontaneous) (EC 4.4.1.22), spontaneous (no gene).
- Hydroxymethylglutathione + NAD+ <=> S-Formylglutathione + H+ + NADH in the cytosol. Formaldehyde dehydrogenase (EC 1.1.1.284), no gene assigned.
- S-Formylglutathione + H2O => Formate + Reduced glutathione + H+ in the cytosol. S-Formylglutathione hydralase (EC 3.1.2.12), encoded by EIOIGFPH_01752.
- Reduced glutathione + H2O => Cys Gly + L-Glutamate in the periplasm. Glutathione hydralase (periplasmic) (EC 3.4.19.13), encoded by EIOIGFPH_02777.
- GTP + H2O => 2-Amino-4-hydroxy-6-(erythro-1,2,3-trihydroxypropyl)dihydropteridine triphosphate + Formate + H+ in the cytosol. GTP cyclohydrolase I (EC 3.5.4.16), encoded by EIOIGFPH_00650 or EIOIGFPH_03722.
- 2-Amino-4-hydroxy-6-(erythro-1,2,3-trihydroxypropyl)dihydropteridine triphosphate + H2O => Dihydroneopterin monophosphate + H+ + Diphosphate in the cytosol. Dihydroneopterin triphosphate pyrophosphatase (EC 3.6.1.67), encoded by EIOIGFPH_00398 or EIOIGFPH_00453 or EIOIGFPH_01167 or EIOIGFPH_01247 or EIOIGFPH_03779 or EIOIGFPH_03974.
- Dihydroneopterin monophosphate + H2O => Dihydroneopterin + Phosphate in the cytosol. Dihydroneopterin monophosphate dephosphorylase (EC 3.6.1.-), encoded by EIOIGFPH_00453 or EIOIGFPH_01167.
- Dihydroneopterin <=> 6-hydroxymethyl dihydropterin + Glycolaldehyde in the cytosol. Dihydroneopterin aldolase reversible (EC 4.1.2.25), no gene assigned.
- GTP + 3 H2O => 2,5-Diamino-6-(ribosylamino)-4-(3H)-pyrimidinone 5'-phosphate + Formate + 2 H+ + Diphosphate in the cytosol. GTP cyclohydrolase II (25drapp) (EC 3.5.4.25), encoded by EIOIGFPH_04455.
- 2,5-Diamino-6-(ribosylamino)-4-(3H)-pyrimidinone 5'-phosphate + H2O + H+ => 5-Amino-6-(5'-phosphoribosylamino)uracil + Ammonium in the cytosol. Diaminohydroxyphosphoribosylaminopryrimidine deaminase (25drapp) (EC 3.5.4.26), encoded by EIOIGFPH_04456.
- 5-Amino-6-(5'-phosphoribosylamino)uracil + H+ + NADPH => 5-Amino-6-(5'-phosphoribitylamino)uracil + NADP+ in the cytosol. 5-amino-6-(5-phosphoribosylamino)uracil reductase (EC 1.1.1.193), encoded by EIOIGFPH_04456.
- 5-Amino-6-(5'-phosphoribitylamino)uracil + H2O => 4-(1-D-Ribitylamino)-5-aminouracil + Phosphate in the cytosol. Pyrimidine phosphatase (EC 3.1.3.-, 3.1.3.104), encoded by EIOIGFPH_02568 or EIOIGFPH_02909.
- ATP + GTP => AMP + Guanosine 3'-diphosphate 5'-triphosphate + H+ in the cytosol. GTP diphosphokinase (EC 2.7.6.5), encoded by EIOIGFPH_00141.
- Guanosine 3'-diphosphate 5'-triphosphate + H2O => GTP + Diphosphate in the cytosol. Guanosine 3'-diphosphate 5'-triphosphate 3'-diphosphatase (EC 3.1.7.2), no gene assigned.
- 4-Methyl-5-(2-hydroxyethyl)-thiazole + ATP => 4-Methyl-5-(2-phosphoethyl)-thiazole + ADP + H+ in the cytosol. Hydroxyethylthiazole kinase (EC 2.7.1.50), encoded by EIOIGFPH_03190.
- 4-Amino-5-hydroxymethyl-2-methylpyrimidine + ATP => 4-Amino-2-methyl-5-phosphomethylpyrimidine + ADP + H+ in the cytosol. Hydroxymethylpyrimidine kinase (ATP) (EC 2.7.1.49), encoded by EIOIGFPH_01298 or EIOIGFPH_03191.
- 4-Amino-2-methyl-5-phosphomethylpyrimidine + ATP => 2-Methyl-4-amino-5-hydroxymethylpyrimidine diphosphate + ADP in the cytosol. Phosphomethylpyrimidine kinase (EC 2.7.4.7), encoded by EIOIGFPH_01298 or EIOIGFPH_02029 or EIOIGFPH_03191.
- 2-Methyl-4-amino-5-hydroxymethylpyrimidine diphosphate + H2O => 4-Amino-2-methyl-5-phosphomethylpyrimidine + H+ + Phosphate in the cytosol. 2-Methyl-4-amino-5-hydroxymethylpyrimidine diphosphatase, encoded by EIOIGFPH_01632.
- Chorismate <=> Isochorismate in the cytosol. Isochorismate synthase (EC 5.4.4.2), encoded by EIOIGFPH_01619.
- H2O + Isochorismate => 2,3-Dihydro-2,3-dihydroxybenzoate + Pyruvate in the cytosol. Isochorismatase (EC 3.3.2.1), encoded by EIOIGFPH_01159 or EIOIGFPH_01786.
- Lipoyl-AMP => AMP + Lipoate (protein bound) in the cytosol. Lipoyl-adenylate protein ligase, encoded by EIOIGFPH_01460.
- ATP + L-Threonine => ADP + H+ + L-Threonine O-3-phosphate in the cytosol. L threonine kinase (EC 2.7.1.177), encoded by EIOIGFPH_00598 or EIOIGFPH_00819.
- H+ + L-Threonine O-3-phosphate => D-1-Aminopropan-2-ol O-phosphate + CO2 in the cytosol. L threonine phosphate decarboxylase (EC 4.1.1.81), encoded by EIOIGFPH_03460.
- 3-Methyl-2-oxobutanoate + H2O + 5,10-Methylenetetrahydrofolate => 2-Dehydropantoate + 5,6,7,8-Tetrahydrofolate in the cytosol. 3-methyl-2-oxobutanoate hydroxymethyltransferase (EC 2.1.2.11), encoded by EIOIGFPH_04678.
- 2-Dehydropantoate + H+ + NADPH => NADP+ + (R)-Pantoate in the cytosol. 2-dehydropantoate 2-reductase (EC 1.1.1.169), encoded by EIOIGFPH_00886 or EIOIGFPH_01168 or EIOIGFPH_02751.
- H2O + NAD+ => AMP + 2 H+ + NMN in the cytosol. NAD diphosphatase (EC 3.6.1.22, 3.6.1.9), encoded by EIOIGFPH_01080 or EIOIGFPH_01804.
- ATP + H+ + NMN => NAD+ + Diphosphate in the cytosol. Nicotinamide-nucleotide adenylyltransferase (EC 2.7.7.1, 2.7.7.18), encoded by EIOIGFPH_00205 or EIOIGFPH_00673.
- H2O + NMN => Ammonium + Nicotinate D-ribonucleotide in the cytosol. Nicotinamide-nucleotide amidase (EC 3.5.1.42), encoded by EIOIGFPH_01264.
- ATP + NAD+ => ADP + H+ + NADP+ in the cytosol. NAD kinase (EC 2.7.1.23), encoded by EIOIGFPH_04080.
- H2O + NAD+ => ADPribose + H+ + Nicotinamide in the cytosol. NAD nucleosidase (EC 3.2.2.5, 3.2.2.6, 3.5.1.-), no gene assigned.
- H2O + Nicotinamide => Nicotinate + Ammonium in the cytosol. Nicotinamidase (EC 3.5.1.19), encoded by EIOIGFPH_01231 or EIOIGFPH_02324 or EIOIGFPH_02633 or EIOIGFPH_04718.
- ATP + Deamino-NAD+ + Ammonium => AMP + H+ + NAD+ + Diphosphate in the cytosol. NAD synthase (nh3) (EC 6.3.1.5, 6.3.5.1), encoded by EIOIGFPH_02322.
- N-((R)-4-Phosphopantothenoyl)-L-cysteine + H+ => CO2 + Pantetheine 4'-phosphate in the cytosol. Phosphopantothenoylcysteine decarboxylase (EC 4.1.1.36), encoded by EIOIGFPH_00833.
- ATP + H+ + Pantetheine 4'-phosphate => Dephospho-CoA + Diphosphate in the cytosol. Pantetheine-phosphate adenylyltransferase (EC 2.7.7.3), encoded by EIOIGFPH_04591.
- ATP + Dephospho-CoA => ADP + CoA + H+ in the cytosol. Dephospho-CoA kinase (EC 2.7.1.24), encoded by EIOIGFPH_00005.
- H2O + Pyridoxal 5'-phosphate => Phosphate + Pyridoxal in the cytosol. Pyridoxal 5-phosphate phosphatase (EC 3.1.3.74), encoded by EIOIGFPH_00201 or EIOIGFPH_01306 or EIOIGFPH_03255.
- ATP + N Ribosylnicotinamide => ADP + H+ + NMN in the cytosol. Ribosylnicotinamide kinase (EC 2.7.1.22), no gene assigned.
- Fe2+ + Sirohydrochlorin => 3 H+ + Siroheme in the cytosol. Sirohydrochlorin ferrochelatase (EC 4.99.1.4), encoded by EIOIGFPH_03936.
- ATP + Thiamin => ADP + H+ + Thiamin monophosphate in the cytosol. Thiamine kinase (EC 2.7.1.89), encoded by EIOIGFPH_03011.
- S-Adenosyl-L-methionine + NADPH + L-Tyrosine => P-Cresol + 5'-Deoxyadenosine + Dehydroglycine + H+ + L-Methionine + NADP+ in the cytosol. Tyrosine lyase (EC 4.1.99.19), encoded by EIOIGFPH_04715.
- 5'-Deoxyadenosine + H2O => 5'-deoxyribose + Adenine in the cytosol. 5'-deoxyadenosine nuclosidase, no gene assigned.
- 2 [4Fe-4S] iron-sulfur cluster + Hydrogen peroxide + 2 H+ => 2 [3Fe-4S] damaged iron-sulfur cluster + 2 Iron (Fe3+) + 2 H2O in the cytosol. Iron-sulfur cluster damage (peroxide, spontaneous), spontaneous (no gene).
- [3Fe-4S] damaged iron-sulfur cluster + Fe2+ => [4Fe-4S] iron-sulfur cluster in the cytosol. Iron-sulfur cluster repair, encoded by EIOIGFPH_04123.